metaCycRxns (SysBioChalmers/RAVEN): 5-oxo-L-proline metabolism
Organism: an organism or community that the file does not name
6 reactions.

reaction | equation | compartment | EC | gene rule | PMID
RXN-19146 | Proteins-with-N-Terminal-L-Glutamate -> Protein-N-terminal-5-oxo-prolines + H2O | several | - | - | -
5-oxoprolyl-peptidase | Protein-N-terminal-5-oxo-prolines + H2O -> 5-Oxoproline + N-Terminal amino acid | several | 3.4.19.3 | - | -
5-Oxoproline amidohydrolase (ATP-hydrolysing) | 5-Oxoproline + ATP + 2 H2O -> ADP + L-Glutamate + H+ + Phosphate | several | 3.5.2.9 | - | -
RXN-19145 | Proteins-with-N-Terminal-L-Glutamine -> NH3 + Protein-N-terminal-5-oxo-prolines | several | 2.3.2.5 | - | -
RXNQT-4304 | GSH -> 5-Oxoproline + Cys-Gly | several | 4.3.2.7 | - | -
RXN-19022 | L-Glutamyl 5-phosphate -> 5-Oxoproline + H+ + Phosphate | several | - | - | -